penicillin breakdown in an organism or community that the file does not name
Subsystem of SRR9220099.asm1 (Gibbons-Lab/2021_microbiome_course_data), a genome-scale metabolic model of an organism or community that the file does not name. It holds 3 reactions and 4 genes.
The model file names no subsystems; reactions are grouped by the subsystem or pathway that their identifiers have in BiGG, VMH, KEGG or MetaCyc, so a group may be only a fragment of its pathway.

reaction | equation | compartment | EC | gene rule | PMID
6APAt1: 6 aminopenicillanic acid transport via outer membrane porin | 6 Aminopenicillanic acid [extracellular space] ⇌ 6 Aminopenicillanic acid [periplasm] | several | - | k141_119_116 or k141_219_17 or k141_48_112 or k141_83_7 | -
PENAM: Penicillin Amidase | H2O + Penicillin G C16H18N2O4S ⇌ 6 Aminopenicillanic acid + Phenylacetic acid | periplasm | 3.5.1.11 | - | -
PENGt1: Penicillin transport via outer membrane porin | Penicillin G C16H18N2O4S [extracellular space] ⇌ Penicillin G C16H18N2O4S [periplasm] | several | - | k141_119_116 or k141_219_17 or k141_48_112 or k141_83_7 | -